One subsystem of Balneolota (hariszaf/metabolic_toy_model), a genome-scale metabolic model of an organism or community that the file does not name: 8 reactions and 8 genes.
The model file names no subsystems; reactions are grouped by the subsystem or pathway that their identifiers have in BiGG, VMH, KEGG or MetaCyc, so a group may be only a fragment of its pathway.

1. 5-methyltetrahydrofolate:NADP+ oxidoreductase, EC 1.5.1.20
   NADP + 5-Methyltetrahydrofolate ⇌ NADPH + H+ + 5-10-Methylenetetrahydrofolate  (cytosol)
   Genes: ENSB:JvoKtfb3JlKIFOk

2. 5,10-methylenetetrahydrofolate:NADP+ oxidoreductase, EC 1.5.1.5
   NADP + 5-10-Methylenetetrahydrofolate ⇌ NADPH + 5-10-Methenyltetrahydrofolate  (cytosol)
   Genes: ENSB:m2oNpgjiIeqhf85

3. 5,10-Methenyltetrahydrofolate 5-hydrolase(decyclizing), EC 3.5.4.9
   H2O + 5-10-Methenyltetrahydrofolate ⇌ H+ + 10-Formyltetrahydrofolate  (cytosol)
   Genes: ENSB:m2oNpgjiIeqhf85

4. rxn03005, EC 2.1.2.2
   2 H+ + Tetrahydrofolate + N-Formyl-GAR ⇌ H2O + 5-10-Methenyltetrahydrofolate + GAR  (cytosol)
   Genes: ENSB:Bw99DVb0Iv2Tpz5

5. S-Aminomethyldihydrolipoylprotein:(6S)-tetrahydrofolate aminomethyltransferase (ammonia-forming), EC 2.1.2.10
   H2O + 5-10-Methenyltetrahydrofolate ⇌ H+ + 5-Formyltetrahydrofolate  (cytosol)
   Genes: ENSB:Lhxz_2jOGZ--lbL

6. 5-Formyltetrahydrofolate cyclo-ligase (ADP-forming), EC 6.3.3.2
   ATP + 5-Formyltetrahydrofolate → ADP + Phosphate + 5-10-Methenyltetrahydrofolate  (cytosol)
   Genes: ENSB:O7r7ZPHL1FqFsZX

7. 5,6,7,8-Tetrahydrofolate:NADP+ oxidoreductase, EC 1.5.1.3
   NADP + Tetrahydrofolate ⇌ NADPH + H+ + Dihydrofolate  (cytosol)
   Genes: ENSB:tz3HuBi1W98nM60 or ENSB:rIkHEvVGttvIKle or ENSB:uy1YsGzb0OOq2Pb

8. Dihydrofolate:NADP+ oxidoreductase, EC 1.5.1.3
   NADP + Dihydrofolate ⇌ NADPH + H+ + Folate  (cytosol)
   Genes: ENSB:tz3HuBi1W98nM60 or ENSB:rIkHEvVGttvIKle or ENSB:uy1YsGzb0OOq2Pb

Genes: ENSB:JvoKtfb3JlKIFOk, ENSB:m2oNpgjiIeqhf85, ENSB:O7r7ZPHL1FqFsZX, ENSB:Bw99DVb0Iv2Tpz5, ENSB:Lhxz_2jOGZ--lbL, ENSB:tz3HuBi1W98nM60, ENSB:rIkHEvVGttvIKle, ENSB:uy1YsGzb0OOq2Pb

Subsystem: One carbon pool by folate